One subsystem of 1003201.3 (emmamglass/ProbioticsAndWomensHealth), a genome-scale metabolic model of Rickettsia typhi str. TH1527: 3 reactions and 3 genes.
The model file names no subsystems; reactions are grouped by the subsystem or pathway that their identifiers have in BiGG, VMH, KEGG or MetaCyc, so a group may be only a fragment of its pathway.
The model names genes by KEGG entries, such as tid:Thein_0176. These are probably homologs, not this organism's own genes.

1. 2-Deoxy-D-Ribose-5-Phosphate Acetaldehyde-Lyase (D-Glyceraldehyde-3-Phosphate-Forming), EC 4.1.2.4
   deoxyribose-5-phosphate <=> Acetaldehyde + Glyceraldehyde3-phosphate  (cytosol)
   Genes: tid:Thein_0176

2. Phosphoglucomutase, EC 5.4.2.2, 5.4.2.7
   Ribose 1-phosphate <=> alpha-D-Ribose 5-phosphate  (cytosol)
   Genes: stur:STURON_00823

3. 5-phosphoribose isomerase, EC 5.3.1.6
   ribose-5-phosphate <=> D-Ribulose5-phosphate  (cytosol)
   Genes: rpr:RP299

Subsystem: Pentose phosphate pathway